A KEGG organism pathway
Organism: Streptococcus suis S735 (serotype 2) (Prokaryotes > Bacteria > Bacilli > Streptococcus)
The steps and any description are KEGG's general ones. This genome's genes are matched to them by orthology.

Reaction sequence 1:
1. Ascorbate => L-Ascorbate 6-phosphate. Protein N(pi)-phospho-L-histidine + Ascorbate <=> Protein histidine + L-Ascorbate 6-phosphate (R07671, EC 2.7.1.194). Catalysed by ascorbate PTS system EIIA or EIIAB component: YYK_08905; ascorbate PTS system EIIB component: YYK_00810, YYK_08910; ascorbate PTS system EIIC component: ulaA (YYK_00815), YYK_08915.
2. L-Ascorbate 6-phosphate => 3-Dehydro-L-gulonate 6-phosphate. L-Ascorbate 6-phosphate + H2O <=> 3-Dehydro-L-gulonate 6-phosphate (R07677, EC 3.1.1.-). Catalysed by L-ascorbate 6-phosphate lactonase: YYK_08875.
3. 3-Dehydro-L-gulonate 6-phosphate => L-Xylulose 5-phosphate. 3-Dehydro-L-gulonate 6-phosphate + H+ <=> L-Xylulose 5-phosphate + CO2 (R07125, EC 4.1.1.85). Catalysed by 3-dehydro-L-gulonate-6-phosphate decarboxylase: ulaD (YYK_08900).
4. L-Xylulose 5-phosphate => L-Ribulose 5-phosphate. L-Ribulose 5-phosphate <=> L-Xylulose 5-phosphate (R03244, EC 5.1.3.22). Catalysed by L-ribulose-5-phosphate 3-epimerase: YYK_08895.
5. L-Ribulose 5-phosphate <=> D-Xylulose 5-phosphate (R05850, EC 5.1.3.4). Catalysed by L-ribulose-5-phosphate 4-epimerase: araD (YYK_08890).

Further reactions:
- beta-D-Glucuronoside => D-Glucuronate. H2O + beta-D-Glucuronoside <=> D-Glucuronate + Alcohol (R01478, EC 3.2.1.31). Catalysed by beta-glucuronidase: YYK_04780.

Name of this pathway: Ascorbate and aldarate metabolism - Streptococcus suis S735 (serotype 2)
KEGG pathway sup00053
Class: Metabolism > Carbohydrate metabolism

Modules complete in this genome:
- Ascorbate degradation, ascorbate => D-xylulose-5P (M00550)
